A KEGG organism pathway
Organism: Acholeplasma oculi (Prokaryotes > Bacteria > Mycoplasmatota > Acholeplasma)
Derived from the reference map by orthology, which does not show that the pathway is active here.

[Reactions]
- Catechol => 2-Hydroxymuconate semialdehyde. Catechol + Oxygen <=> 2-Hydroxymuconate semialdehyde (R00816, EC 1.13.11.2). Catalysed by catechol 2,3-dioxygenase: Aocu_12930.
- Acetaldehyde => Acetyl-CoA. Acetaldehyde + CoA + NAD+ <=> Acetyl-CoA + NADH + H+ (R00228, EC 1.2.1.10). Catalysed by acetaldehyde dehydrogenase / alcohol dehydrogenase: adhE2 (Aocu_12200).
- 4-Methylcatechol => 2-Hydroxy-5-methyl-cis,cis-muconic semialdehyde. 4-Methylcatechol + Oxygen <=> 2-Hydroxy-5-methyl-cis,cis-muconic semialdehyde (R05295, EC 1.13.11.2). Catalysed by catechol 2,3-dioxygenase: Aocu_12930.
- 2,3-Dihydroxytoluene => 2-Hydroxy-6-keto-2,4-heptadienoate. 2,3-Dihydroxytoluene + Oxygen <=> 2-Hydroxy-6-keto-2,4-heptadienoate (R04089, EC 1.13.11.2). Catalysed by catechol 2,3-dioxygenase: Aocu_12930.
- 3-Vinylcatechol => 2-Hydroxy-6-oxoocta-2,4,7-trienoate. 3-Vinylcatechol + Oxygen <=> 2-Hydroxy-6-oxoocta-2,4,7-trienoate (R05404, EC 1.13.11.2). Catalysed by catechol 2,3-dioxygenase: Aocu_12930.
- 1-Hydroxymethylnaphthalene => 1-Naphthaldehyde. 1-Hydroxymethylnaphthalene + NAD+ <=> 1-Naphthaldehyde + NADH + H+ (R06917, EC 1.1.1.1). Catalysed by acetaldehyde dehydrogenase / alcohol dehydrogenase: adhE2.
- (2-Naphthyl)methanol => 2-Naphthaldehyde. (2-Naphthyl)methanol + NAD+ <=> 2-Naphthaldehyde + NADH + H+ (R06927, EC 1.1.1.1). Catalysed by acetaldehyde dehydrogenase / alcohol dehydrogenase: adhE2.

This pathway is Degradation of aromatic compounds - Acholeplasma oculi.
KEGG pathway aoc01220
Class: Pathway map
